Folate transport and metabolism - Haemophilus influenzae 477
KEGG pathway hiw04981
Organism: Haemophilus influenzae 477 (Prokaryotes > Bacteria > other Gammaproteobacteria > Haemophilus)
Genes are placed on KEGG's reference pathway by orthology. The organism may not use every step.
Class: Organismal Systems > Digestive system

Genes:
NTHI477_00846: hypothetical protein [K01934; EC 6.3.3.2]
folA (NTHI477_00811): Dihydrofolate reductase [K00287; EC 1.5.1.3]
glyA (NTHI477_00821): Pyridoxal-phosphate-dependent serine hydroxymethyltransferase [K00600; EC 2.1.2.1]
thyA (NTHI477_00806): Thymidylate synthase [K00560; EC 2.1.1.45]
